# beta-Lactam resistance - Enterobacter sp. 638
KEGG pathway ent01501
Organism: Enterobacter sp. 638 (Prokaryotes > Bacteria > Enterobacteria > Enterobacter)
Derived from the reference map by orthology, which does not show that the pathway is active here.
Class: Human Diseases > Drug resistance: antimicrobial

[Interactions and regulation (reference wiring, genes placed by orthology)]
  Key: -> activation, -| inhibition, => induced expression, =| repressed expression, --- binding, -+- dissociation, ..> indirect effect, -/- lost interaction, ... state change.
  Ent638_1448 [ompF] -> beta-Lactam antibiotics
  beta-Lactam antibiotics -| Ent638_3809 [mrcA]; Ent638_1170 [mrdA]; Ent638_0630 [ftsI]/Ent638_2392 [ftsI]; the complex of Ent638_0942 [acrB]/Ent638_1084 [acrB]/Ent638_1495 [adeB] + Ent638_0943 [acrA] + Ent638_3448 [tolC]/Ent638_1949 [oprM]
  beta-Lactam antibiotics -> Ent638_0900 [ampG]; Ent638_1483 [oppA] group (Ent638_1483 [oppA], Ent638_2302 [oppA], Ent638_2148 [oppA], Ent638_2301 [oppB], Ent638_2300 [oppC], Ent638_2299 [oppD], Ent638_2298 [oppF]) (indirect effect)
  Ent638_1483 [oppA] group -> Ent638_1622 [nagZ] (indirect effect)
  Ent638_0900 [ampG] -> Ent638_1622 [nagZ] (indirect effect)
  Ent638_2795 [ompC] -> beta-Lactam antibiotics
  Ent638_1498 [adeS] -> Ent638_1495 [adeB] (indirect effect)
  Ent638_0339 [ampC] -| beta-Lactam antibiotics
  Ent638_1497 [adeR] -> Ent638_1495 [adeB] (indirect effect)

[Genes]
  Ent638_1448: porin, Gram-negative type [K09476]
  Ent638_2795: porin, Gram-negative type [K09475]
  Ent638_0900: AmpG-related permease [K08218]
  Ent638_1622: beta-N-acetylhexosaminidase [K01207; EC 3.2.1.52]
  Ent638_0339: Beta-lactamase [K01467; EC 3.5.2.6]
  Ent638_1483: extracellular solute-binding protein, family 5 [K15580]
  Ent638_2302: extracellular solute-binding protein, family 5 [K15580]
  Ent638_2148: extracellular solute-binding protein, family 5 [K15580]
  Ent638_2301: binding-protein-dependent transport systems inner membrane component [K15581]
  Ent638_2300: binding-protein-dependent transport systems inner membrane component [K15582]
  Ent638_2299: oligopeptide/dipeptide ABC transporter, ATPase subunit [K15583]
  Ent638_2298: oligopeptide/dipeptide ABC transporter, ATPase subunit [K10823]
  Ent638_0943: efflux transporter, RND family, MFP subunit [K03585]
  Ent638_0942: transporter, hydrophobe/amphiphile efflux-1 (HAE1) family [K18138]
  Ent638_1084: transporter, hydrophobe/amphiphile efflux-1 (HAE1) family [K18138]
  Ent638_1949: RND efflux system, outer membrane lipoprotein, NodT family [K18139]
  Ent638_1498: integral membrane sensor signal transduction histidine kinase [K18143; EC 2.7.13.3]
  Ent638_1497: two component transcriptional regulator, winged helix family [K18144]
  Ent638_1495: transporter, hydrophobe/amphiphile efflux-1 (HAE1) family [K18146]
  Ent638_3448: type I secretion outer membrane protein, TolC family [K12340]
  Ent638_3809: penicillin-binding protein, 1A family [K05366; EC 2.4.99.28, 3.4.16.4]
  Ent638_1170: cell elongation-specific peptidoglycan D,D-transpeptidase [K05515; EC 3.4.16.4]
  Ent638_0630: peptidoglycan synthetase FtsI [K03587; EC 3.4.16.4]
  Ent638_2392: peptidoglycan synthetase FtsI [K03587; EC 3.4.16.4]
